# Nucleotide excision repair - Corynebacterium diphtheriae 241
KEGG pathway cdp03420
Organism: Corynebacterium diphtheriae 241 (Prokaryotes > Bacteria > Actinomycetota > Corynebacterium)
Genes are placed on KEGG's reference pathway by orthology. The organism may not use every step.
Class: Genetic Information Processing > Replication and repair

Nucleotide excision repair (NER) is a mechanism to recognize and repair bulky DNA damage caused by compounds, environmental carcinogens, and exposure to UV-light. In humans hereditary defects in the NER pathway are linked to at least three diseases: xeroderma pigmentosum (XP), Cockayne syndrome (CS), and trichothiodystrophy (TTD). The repair of damaged DNA involves at least 30 polypeptides within two different sub-pathways of NER known as transcription-coupled repair (TCR-NER) and global genome repair (GGR-NER). TCR refers to the expedited repair of lesions located in the actively transcribed strand of genes by RNA polymerase II (RNAP II). In GGR-NER the first step of damage recognition involves XPC-hHR23B complex together with XPE complex (in prokaryotes, uvrAB complex). The following steps of GGR-NER and TCR-NER are similar.

## Genes
  mfd (CD241_0818): transcription-repair coupling factor [K03723; EC 5.6.2.4]
  uvrA (CD241_1090): excinuclease ABC subunit A [K03701]
  uvrB (CD241_1085): excinuclease ABC subunit B [K03702]
  uvrC (CD241_1244): excinuclease ABC subunit C [K03703]
  CD241_0659: DNA helicase II / ATP-dependent DNA helicase PcrA [K03657; EC 5.6.2.4]
  uvrD (CD241_0662): putative DNA helicase II [K03657; EC 5.6.2.4]
  pcrA (CD241_0749): putative ATP-dependent DNA helicase II [K03657; EC 5.6.2.4]
  polA (CD241_1077): DNA polymerase I [K02335; EC 2.7.7.7]
  lig (CD241_0987): DNA ligase [K01972; EC 6.5.1.2]
  CD241_0698: putative ATP-dependent DNA helicase [K10843; EC 5.6.2.4]
